Thermoanaerobacter sp. X514 (ModelSEED/ProjectNotebooks): Reactions with no subsystem (part 2 of 2)
Organism: Thermoanaerobacter sp. X514
314 reactions and 195 genes.

155. glycerol-3-phosphate acyltransferase (C12:0) (rxn08546), EC 2.3.1.15
   Dodecanoyl-ACP + Glycerol-3-phosphate -> ACP + 1-dodecanoyl-sn-glycerol 3-phosphate  (cytosol)
   Genes: peg_1689 and peg_1930

156. 1-tetradecanoyl-sn-glycerol 3-phosphate O-acyltransferase (n-C12:0) (rxn08083), EC 2.3.1.51
   Dodecanoyl-ACP + 1-dodecanoyl-sn-glycerol 3-phosphate -> ACP + 1,2-didodecanoyl-sn-glycerol 3-phosphate  (cytosol)
   Genes: peg_1926 or peg_925 or peg_1567

157. diacylglycerol kinase (n-C12:0) (rxn08294), EC 2.7.1.107
   1,2-Diacyl-sn-glycerol didodecanoyl + ATP <-> ADP + 1,2-didodecanoyl-sn-glycerol 3-phosphate  (cytosol)
   Genes: peg_1309

158. CDP-diacylglycerol synthetase (n-C12:0) (rxn08306), EC 2.7.7.41
   CTP + 1,2-didodecanoyl-sn-glycerol 3-phosphate <-> CDP-1,2-didodecanoylglycerol + PPi  (cytosol)
   Genes: peg_1617

159. glycerol-3-phosphate acyltransferase (C14:1) (rxn08548), EC 2.3.1.15
   Glycerol-3-phosphate + Tetradecenoyl-ACP -> 1-tetradec-7-enoyl-sn-glycerol 3-phosphate + ACP  (cytosol)
   Genes: peg_1689 and peg_1930

160. 1-tetradec-7-enoyl-sn-glycerol 3-phosphate O-acyltransferase (n-C14:1) (rxn08085), EC 2.3.1.51
   1-tetradec-7-enoyl-sn-glycerol 3-phosphate + Tetradecenoyl-ACP -> ACP + 1,2-ditetradec-7-enoyl-sn-glycerol 3-phosphate  (cytosol)
   Genes: peg_1926 or peg_925 or peg_1567

161. diacylglycerol kinase (n-C14:1) (rxn08296), EC 2.7.1.107
   ATP + 1,2-Diacyl-sn-glycerol ditetradec-7-enoyl <-> ADP + 1,2-ditetradec-7-enoyl-sn-glycerol 3-phosphate  (cytosol)
   Genes: peg_1309

162. CDP-diacylglycerol synthetase (n-C14:1) (rxn08308), EC 2.7.7.41
   CTP + 1,2-ditetradec-7-enoyl-sn-glycerol 3-phosphate <-> CDP-1,2-ditetradec-7-enoylglycerol + PPi  (cytosol)
   Genes: peg_1617

163. glycerol-3-phosphate acyltransferase (C14:0) (rxn08547), EC 2.3.1.15
   Glycerol-3-phosphate + Myristoyl-ACP -> ACP + 1-tetradecanoyl-sn-glycerol 3-phosphate  (cytosol)
   Genes: peg_1689 and peg_1930

164. glycerol-3-phosphate acyltransferase (C16:0) (rxn08549), EC 2.3.1.15
   Palmitoyl-ACP + Glycerol-3-phosphate -> ACP + 1-hexadecanoyl-sn-glycerol 3-phosphate  (cytosol)
   Genes: peg_1689 and peg_1930

165. 1-hexadecanoyl-sn-glycerol 3-phosphate O-acyltransferase (n-C16:0) (rxn08086), EC 2.3.1.51
   1-hexadecanoyl-sn-glycerol 3-phosphate + Palmitoyl-ACP -> ACP + 1,2-dihexadecanoyl-sn-glycerol 3-phosphate  (cytosol)
   Genes: peg_1926 or peg_925 or peg_1567

166. palmitoyl-1-acylglycerol-3-phosphate O-acyltransferase (rxn10211), EC 2.3.1.51
   1-hexadecanoyl-sn-glycerol 3-phosphate + Palmitoyl-CoA -> 1,2-dihexadecanoyl-sn-glycerol 3-phosphate + CoA  (cytosol)
   Genes: peg_1926 or peg_925 or peg_1567

167. palmitoyl-glycerol-3-phosphate O-acyltransferase (rxn10202), EC 2.3.1.15
   Palmitoyl-CoA + Glycerol-3-phosphate -> 1-hexadecanoyl-sn-glycerol 3-phosphate + CoA  (cytosol)
   Genes: peg_1689 and peg_1930

168. Lysophospholipase L2 (2-acylglycerophosphotidate, n-C16:1) (rxn08821), EC 3.1.1.5
   2-hexadec-9-enoyl-sn-glycerol 3-phosphate + H2O <-> hexadecenoate + H+ + Glycerol-3-phosphate  (cytosol)
   Genes: peg_355

169. Lysophospholipase L2 (2-acylglycerophosphotidate, n-C16:0) (rxn08820), EC 3.1.1.5
   2-hexadecanoyl-sn-glycerol 3-phosphate + H2O <-> Palmitate + H+ + Glycerol-3-phosphate  (cytosol)
   Genes: peg_355

170. Lysophospholipase L2 (2-acylglycerophosphotidate, n-C18:1) (rxn08823), EC 3.1.1.5
   2-octadec-11-enoyl-sn-glycerol 3-phosphate + H2O <-> octadecenoate + H+ + Glycerol-3-phosphate  (cytosol)
   Genes: peg_355

171. Lysophospholipase L2 (2-acylglycerophosphotidate, n-C18:0) (rxn08822), EC 3.1.1.5
   H2O + 2-octadecanoyl-sn-glycerol 3-phosphate <-> H+ + ocdca + Glycerol-3-phosphate  (cytosol)
   Genes: peg_355

172. Lysophospholipase L2 (2-acylglycerophosphotidate, n-C14:0) (rxn08818), EC 3.1.1.5
   2-tetradecanoyl-sn-glycerol 3-phosphate + H2O <-> Myristic acid + H+ + Glycerol-3-phosphate  (cytosol)
   Genes: peg_355

173. Lysophospholipase L2 (2-acylglycerophosphotidate, n-C12:0) (rxn08817), EC 3.1.1.5
   H2O + 2-dodecanoyl-sn-glycerol 3-phosphate <-> ddca + H+ + Glycerol-3-phosphate  (cytosol)
   Genes: peg_355

174. Lysophospholipase L2 (2-acylglycerophosphotidate, n-C14:1) (rxn08819), EC 3.1.1.5
   2-tetradec-7-enoyl-sn-glycerol 3-phosphate + H2O <-> H+ + Glycerol-3-phosphate + tetradecenoate  (cytosol)
   Genes: peg_355

175. Lysophospholipase L2 (2-acylglycerophosphoethanolamine, n-C14:1) (rxn08840), EC 3.1.1.5
   H2O + 2-Acyl-sn-glycero-3-phosphoethanolamine tetradec-7-enoyl <-> H+ + Glycerophosphoethanolamine + tetradecenoate  (cytosol)
   Genes: peg_355

176. Lysophospholipase L2 (2-acylglycerophosphoethanolamine, n-C18:0) (rxn08843), EC 3.1.1.5
   H2O + 2-Acyl-sn-glycero-3-phosphoethanolamine (n-C18:0) <-> H+ + ocdca + Glycerophosphoethanolamine  (cytosol)
   Genes: peg_355

177. Lysophospholipase L2 (2-acylglycerophosphoethanolamine, n-C16:1) (rxn08842), EC 3.1.1.5
   H2O + 2-Acyl-sn-glycero-3-phosphoethanolamine hexadec-9-enoyl <-> hexadecenoate + H+ + Glycerophosphoethanolamine  (cytosol)
   Genes: peg_355

178. Lysophospholipase L2 (2-acylglycerophosphoethanolamine, n-C18:1) (rxn08844), EC 3.1.1.5
   H2O + 2-Acyl-sn-glycero-3-phosphoethanolamine octadec-11-enoyl <-> octadecenoate + H+ + Glycerophosphoethanolamine  (cytosol)
   Genes: peg_355

179. Lysophospholipase L1 (2-acylglycerophosphoethanolamine, n-C14:1) (periplasm) (rxn08805), EC 3.1.1.5
   1-Acyl-sn-glycero-3-phosphoethanolamine tetradec-7-enoyl + H2O <-> H+ + Glycerophosphoethanolamine + tetradecenoate  (cytosol)
   Genes: peg_355

180. Lysophospholipase L1 (2-acylglycerophosphoethanolamine, n-C14:0) (periplasm) (rxn08804), EC 3.1.1.5
   H2O + 1-Acyl-sn-glycero-3-phosphoethanolamine tetradecanoyl <-> Myristic acid + H+ + Glycerophosphoethanolamine  (cytosol)
   Genes: peg_355

181. Lysophospholipase L1 (2-acylglycerophosphoethanolamine, n-C16:1) (periplasm) (rxn08807), EC 3.1.1.5
   H2O + 1-Acyl-sn-glycero-3-phosphoethanolamine hexadec-9-enoyl <-> hexadecenoate + H+ + Glycerophosphoethanolamine  (cytosol)
   Genes: peg_355

182. Lysophospholipase L1 (2-acylglycerophosphoethanolamine, n-C16:0) (periplasm) (rxn08806), EC 3.1.1.5
   H2O + 1-Acyl-sn-glycero-3-phosphoethanolamine hexadecanoyl <-> Palmitate + H+ + Glycerophosphoethanolamine  (cytosol)
   Genes: peg_355

183. Lysophospholipase L2 (2-acylglycerophosphoglycerol, n-C16:0) (rxn08848), EC 3.1.1.5
   H2O + 2-Acyl-sn-glycero-3-phosphoglycerol hexadecanoyl <-> Palmitate + H+ + Glycerophosphoglycerol  (cytosol)
   Genes: peg_355

184. Lysophospholipase L1 (2-acylglycerophosphoglycerol, n-C16:0) (periplasm) (rxn08813), EC 3.1.1.5
   H2O + 1-Acyl-sn-glycero-3-phosphoglycerol hexadecanoyl <-> Palmitate + H+ + Glycerophosphoglycerol  (cytosol)
   Genes: peg_355

185. Lysophospholipase L2 (2-acylglycerophosphoglycerol, n-C18:0) (rxn10373)
   H2O + 2-Acyl-sn-glycero-3-phosphoglycerol octadecanoyl <-> H+ + Glycerophosphoglycerol + ocdca_C18H35O2  (cytosol)
   Genes: peg_355

186. Lysophospholipase L1 (2-acylglycerophosphoglycerol, n-C18:0) (periplasm) (rxn10370)
   1-Acyl-sn-glycero-3-phosphoglycerol octadecanoyl + H2O <-> H+ + Glycerophosphoglycerol + ocdca_C18H35O2  (cytosol)
   Genes: peg_355

187. Lysophospholipase L2 (2-acylglycerophosphoglycerol, n-C18:1) (rxn08851), EC 3.1.1.5
   H2O + 2-Acyl-sn-glycero-3-phosphoglycerol octadec-11-enoyl <-> octadecenoate + H+ + Glycerophosphoglycerol  (cytosol)
   Genes: peg_355

188. Lysophospholipase L2 (2-acylglycerophosphoglycerol, n-C18:0) (rxn08850), EC 3.1.1.5
   H2O + 2-Acyl-sn-glycero-3-phosphoglycerol octadecanoyl <-> H+ + ocdca + Glycerophosphoglycerol  (cytosol)
   Genes: peg_355

189. Phospholipase A1 (phosphatidylglycerol, n-C18:0) (periplasm) (rxn09142), EC 3.1.1.32
   H2O + Phosphatidylglycerol dioctadecanoyl <-> H+ + ocdca + 2-Acyl-sn-glycero-3-phosphoglycerol octadecanoyl  (cytosol)
   Genes: GAP

190. Lysophospholipase L1 (2-acylglycerophosphoglycerol, n-C18:0) (periplasm) (rxn08815), EC 3.1.1.5
   1-Acyl-sn-glycero-3-phosphoglycerol octadecanoyl + H2O <-> H+ + ocdca + Glycerophosphoglycerol  (cytosol)
   Genes: peg_355

191. Lysophospholipase L2 (2-acylglycerophosphoglycerol, n-C16:1) (rxn08849), EC 3.1.1.5
   H2O + 2-Acyl-sn-glycero-3-phosphoglycerol hexadec-9-enoyl <-> hexadecenoate + H+ + Glycerophosphoglycerol  (cytosol)
   Genes: peg_355

192. Lysophospholipase L2 (2-acylglycerophosphoglycerol, n-C12:0) (rxn08845), EC 3.1.1.5
   H2O + 2-Acyl-sn-glycero-3-phosphoglycerol dodecanoyl <-> ddca + H+ + Glycerophosphoglycerol  (cytosol)
   Genes: peg_355

193. Lysophospholipase L1 (2-acylglycerophosphoglycerol, n-C12:0) (periplasm) (rxn08810), EC 3.1.1.5
   H2O + 1-Acyl-sn-glycero-3-phosphoglycerol dodecanoyl <-> ddca + H+ + Glycerophosphoglycerol  (cytosol)
   Genes: peg_355

194. Lysophospholipase L1 (2-acylglycerophosphoethanolamine, n-C12:0) (periplasm) (rxn08803), EC 3.1.1.5
   H2O + 1-Acyl-sn-glycero-3-phosphoethanolamine dodecanoyl <-> ddca + H+ + Glycerophosphoethanolamine  (cytosol)
   Genes: peg_355

195. Lysophospholipase L1 (2-acylglycerophosphoethanolamine, n-C18:1) (periplasm) (rxn08809), EC 3.1.1.5
   H2O + L-2-Lysophosphatidylethanolamine <-> octadecenoate + H+ + Glycerophosphoethanolamine  (cytosol)
   Genes: peg_355

196. fatty-acid--CoA ligase (octadecenoate) (rxn09448)
   octadecenoate + CoA + ATP + H+ -> Octadecenoyl-CoA + AMP + PPi  (cytosol)
   Genes: peg_1037

197. Lysophospholipase L1 (2-acylglycerophosphoglycerol, n-C18:1) (periplasm) (rxn08816), EC 3.1.1.5
   1-Acyl-sn-glycero-3-phosphoglycerol octadec-11-enoyl + H2O <-> octadecenoate + H+ + Glycerophosphoglycerol  (cytosol)
   Genes: peg_355

198. Lysophospholipase L2 (2-acylglycerophosphoglycerol, n-C14:1) (rxn08847), EC 3.1.1.5
   H2O + 2-Acyl-sn-glycero-3-phosphoglycerol tetradec-7-enoyl <-> H+ + Glycerophosphoglycerol + tetradecenoate  (cytosol)
   Genes: peg_355

199. Lysophospholipase L2 (2-acylglycerophosphoglycerol, n-C14:0) (rxn08846), EC 3.1.1.5
   H2O + 2-Acyl-sn-glycero-3-phosphoglycerol tetradecanoyl <-> Myristic acid + H+ + Glycerophosphoglycerol  (cytosol)
   Genes: peg_355

200. Lysophospholipase L1 (2-acylglycerophosphoglycerol, n-C14:1) (periplasm) (rxn08812), EC 3.1.1.5
   H2O + 1-Acyl-sn-glycero-3-phosphoglycerol tetradec-7-enoyl <-> H+ + Glycerophosphoglycerol + tetradecenoate  (cytosol)
   Genes: peg_355

201. Lysophospholipase L1 (2-acylglycerophosphoglycerol, n-C14:0) (periplasm) (rxn08811), EC 3.1.1.5
   1-Acyl-sn-glycero-3-phosphoglycerol tetradecanoyl + H2O <-> Myristic acid + H+ + Glycerophosphoglycerol  (cytosol)
   Genes: peg_355

202. Lysophospholipase L1 (2-acylglycerophosphoglycerol, n-C16:1) (periplasm) (rxn08814), EC 3.1.1.5
   H2O + 1-Acyl-sn-glycero-3-phosphoglycerol hexadec-9-enoyl <-> hexadecenoate + H+ + Glycerophosphoglycerol  (cytosol)
   Genes: peg_355

203. fatty-acid--CoA ligase (hexadecenoate), peroxisomal (rxn09450)
   hexadecenoate + CoA + ATP + H+ -> Hexadecenoyl-CoA + AMP + PPi  (cytosol)
   Genes: peg_1037

204. Glycerol hydro-lyase (rxn00769), EC 4.2.1.30
   Glycerol -> H2O + Lactaldehyde  (cytosol)
   Genes: peg_1907 and peg_1906 and peg_1905

205. rxn00574
   Nitrate + 2 H+ -> H2O + Nitrite  (cytosol)
   Genes: none (spontaneous)

206. Lysophospholipase L1 (2-acylglycerophosphoethanolamine, n-C18:0) (periplasm) (rxn10369)
   H2O + H+ + L-2-Lysophosphatidylethanolamine -> ocdca_C18H35O2 + Glycerophosphoethanolamine  (cytosol)
   Genes: peg_355

207. anteisopentadecanoyl-lipoteichoic acid synthesis (n=24), linked, N-acetylglucosamine substituted (rxn10314), EC 2.7.8.-
   24 UDP-N-acetylglucosamine + Anteisopentadecanoyllipoteichoic acid (n=24), linked, unsubstituted <-> 24 UDP + Anteisopentadecanoyllipoteichoic acid (n=24), linked, N-acetyl-D-glucosamine  (cytosol)
   Genes: peg_1513

208. isopentadecanoyl-lipoteichoic acid synthesis (n=24), linked, N-acetylglucosamine substituted (rxn10313), EC 2.7.8.-
   Isopentadecanoyllipoteichoic acid (n=24), linked, unsubstituted + 24 UDP-N-acetylglucosamine <-> Isopentadecanoyllipoteichoic acid (n=24), linked, N-acetyl-D-glucosamine + 24 UDP  (cytosol)
   Genes: peg_1513

209. isotetradecanoyl-lipoteichoic acid synthesis (n=24), linked, N-acetylglucosamine substituted (rxn10312), EC 2.7.8.-
   24 UDP-N-acetylglucosamine + Isotetradecanoyllipoteichoic acid (n=24), linked, unsubstituted <-> Isotetradecanoyllipoteichoic acid (n=24), linked, N-acetyl-D-glucosamine + 24 UDP  (cytosol)
   Genes: peg_1513

210. guanylate kinase (GMP:dATP) (rxn09562)
   dATP + GMP <-> GDP + dADP  (cytosol)
   Genes: peg_1723

211. isohexadecanoyl-lipoteichoic acid synthesis (n=24), linked, N-acetylglucosamine substituted (rxn10315), EC 2.7.8.-
   Isohexadecanoyllipoteichoic acid (n=24), linked, unsubstituted + 24 UDP-N-acetylglucosamine <-> 24 UDP + Isohexadecanoyllipoteichoic acid (n=24), linked, N-acetyl-D-glucosamine  (cytosol)
   Genes: peg_1513

212. myristoyl-lipoteichoic acid synthesis (n=24), linked, N-acetylglucosamine substituted (rxn10308), EC 2.7.8.-
   Myristoyllipoteichoic acid (n=24), linked, unsubstituted + 24 UDP-N-acetylglucosamine <-> 24 UDP + Myristoyllipoteichoic acid (n=24), linked, N-acetyl-D-glucosamine  (cytosol)
   Genes: peg_1513

213. palmitoyl-lipoteichoic acid synthesis (n=24), linked, N-acetylglucosamine substituted (rxn10307), EC 2.7.8.-
   Palmitoyllipoteichoic acid (n=24), linked, unsubstituted + 24 UDP-N-acetylglucosamine <-> 24 UDP + Palmitoyllipoteichoic acid (n=24), linked, N-acetyl-D-glucosamine  (cytosol)
   Genes: peg_1513

214. Dihydrolipoamide:NAD+ oxidoreductase (rxn01241), EC 1.8.1.4
   Dihydrolipoamide + NAD <-> NADH + H+ + Lipoamide  (cytosol)
   Genes: peg_228 or peg_1986

215. TECA4S (rxn10197)
   30 UDP-glucose + H2O + 30 UDP-N-acetyl-D-galactosamine <-> 30 UMP + 30 UDP + tcam  (cytosol)
   Genes: INITIAL

216. CDP-glycerol:poly(glycerophosphate) glycerophosphotransferase (rxn10192), EC 2.7.8.12
   45 CDPglycerol + N-Acetyl-beta-D-mannosaminyl-1,4-N-acetyl-D- glucosaminyldiphosphoundecaprenol <-> 45 CMP + Prenol-45n teichoic acid  (cytosol)
   Genes: INITIAL

217. Poly(glycerol-phosphate) alpha-glucosyltransferase (rxn10193), EC 2.4.1.52
   45 UDP-glucose + Prenol-45n teichoic acid <-> Prenol-45n teichoic acid-glucose substituted + 45 UDP  (cytosol)
   Genes: INITIAL

218. D-alanine-poly(phosphoribitol) ligase (rxn10191), EC 6.1.1.13
   45 D-Alanine + 45 ATP + Prenol-45n teichoic acid -> Prenol-45n teichoic acid-alanine substituted + 45 AMP + 45 PPi  (cytosol)
   Genes: INITIAL

219. PPTT (rxn03892), EC 2.5.1.-, 2.5.1.33
   Isopentenyldiphosphate + pendp -> all-trans-Hexaprenyl diphosphate + PPi  (cytosol)
   Genes: peg_1501 or peg_653 or peg_654 or peg_655

220. trans-hexaprenyltranstransferase (rxn03891), EC 2.5.1.-, 2.5.1.30
   Isopentenyldiphosphate + all-trans-Hexaprenyl diphosphate -> PPi + all-trans-Heptaprenyl diphosphate  (cytosol)
   Genes: peg_1501 or peg_653 or peg_654 or peg_655

221. rxn12008, EC 2.5.1.-
   Isopentenyldiphosphate + all-trans-Heptaprenyl diphosphate -> Farnesylfarnesylgeraniol + PPi  (cytosol)
   Genes: peg_1501

222. Undecaprenyl-diphospho-N-acetylmuramoyl-(N-acetylglucosamine)- (rxn03406), EC 6.3.1.2
   ATP + NH3 + Undecaprenyl-diphospho-N-acetylmuramoyl-(N-acetylglucosamine)-L-alanyl-D-glutamyl-L-lysyl-D-alanyl-D-alanine -> Undecaprenyl-diphospho-N-acetylmuramoyl-(N-acetylglucosamine)-L-alanyl-D-glutaminyl-L-lysyl-D-alanyl-D-alanine + ADP + H+ + Phosphate  (cytosol)
   Genes: peg_2126

223. Undecaprenyl-diphospho-N-acetylmuramoyl-(N-acetylglucosamine)- (rxn03409), EC 6.3.1.2
   Undecaprenyl-diphospho-N-acetylmuramoyl--N-acetylglucosamine-L-ala-D-glu-meso-2-6-diaminopimeloyl-D-ala-D-ala + ATP + NH3 -> ADP + H+ + Undecaprenyl-diphospho-N-acetylmuramoyl-(N-acetylglucosamine)-L-alanyl-D-glutaminyl-meso-2,6-diaminopimeloyl-D-alanyl-D-alanine + Phosphate  (cytosol)
   Genes: peg_2126

224. 3-Oxooctodecanoyl-ACP:malonyl-[acyl-carrier-protein] C-acyltransferase (decarboxylating) (rxn05460), EC 2.3.1.0
   H+ + hexadecanoyl-acp + Malonyl-acyl-carrierprotein- -> ACP + CO2 + 3-Oxooctodecanoyl-ACP  (cytosol)
   Genes: peg_1683 and peg_1688

225. 3-Hydroxyoctodecanoyl-ACP:NADP+ oxidoreductase (rxn05461), EC 1.1.1.0
   H+ + NADPH + 3-Oxooctodecanoyl-ACP <-> NADP + 3-Hydroxyoctodecanoyl-ACP  (cytosol)
   Genes: peg_1685 or peg_1766

226. trans-Octodec-2-enoyl-ACP hydro-lyase (rxn05462), EC 4.2.1.0
   3-Hydroxyoctodecanoyl-ACP <-> H2O + trans-Octodec-2-enoyl-ACP  (cytosol)
   Genes: peg_111

227. rxn04133
   H2O + 5-Hydroxyisourate -> (S)(+)-Allantoin_C4H6N4O3 + CO2  (cytosol)
   Genes: none (spontaneous)

228. rxn04132
   H2O + 5-Hydroxyisourate -> (R)-Allantoin + CO2  (cytosol)
   Genes: none (spontaneous)

229. NCAIR synthetase and NCAIR mutase (rxn05229)
   ATP + AIR + H2CO3 -> ADP + H+ + 5'-Phosphoribosyl-4-carboxy-5-aminoimidazole + Phosphate  (cytosol)
   Genes: peg_501

230. 2-Acetolactate methylmutase (rxn02187), EC 5.4.99.3
   ALCTT <-> 2-Oxo-3-hydroxyisovalerate  (cytosol)
   Genes: peg_13

231. 8-methyl-nonanoyl-ACP:malonyl-[acyl-carrier-protein] C-acyltransferase (decarboxylating) (rxn05421), EC 2.3.1.0
   8-methyl-nonanoyl-ACP + H+ + Malonyl-acyl-carrierprotein- -> 10-methyl-3-oxo-undecanoyl-ACP + ACP + CO2  (cytosol)
   Genes: peg_1683 and peg_1688

232. 10-methyl-3-oxo-undecanoyl-ACP:NADP+ oxidoreductase (rxn05422), EC 1.1.1.0
   10-methyl-3-oxo-undecanoyl-ACP + H+ + NADPH <-> NADP + 10-methyl-3-hydroxy-undecanoyl-ACP  (cytosol)
   Genes: peg_1685 or peg_1766

233. 10-methyl-3-hydroxy-undecanoyl-ACP hydro-lyase (rxn05423), EC 4.2.1.0
   10-methyl-3-hydroxy-undecanoyl-ACP <-> H2O + 10-methyl-trans-undec-2-enoyl-ACP  (cytosol)
   Genes: peg_111

234. 12-methyl-tridecanoyl-ACP:malonyl-[acyl-carrier-protein] C-acyltransferase (decarboxylating) (rxn05429), EC 2.3.1.0
   12-methyl-tridecanoyl-ACP + H+ + Malonyl-acyl-carrierprotein- -> ACP + CO2 + 14-methyl-3-oxo-pentadecanoyl-ACP  (cytosol)
   Genes: peg_1683 and peg_1688

235. 14-methyl-3-oxo-pentadecanoyl-ACP:NADP+ oxidoreductase (rxn05430), EC 1.1.1.0
   H+ + NADPH + 14-methyl-3-oxo-pentadecanoyl-ACP <-> NADP + 14-methyl-3-hydroxy-pentadecanoyl-ACP  (cytosol)
   Genes: peg_1685 or peg_1766

236. 14-methyl-3-hydroxy-pentadecanoyl-ACP hydro-lyase (rxn05431), EC 4.2.1.0
   14-methyl-3-hydroxy-pentadecanoyl-ACP <-> H2O + 14-methyl-trans-pentadec-2-enoyl-ACP  (cytosol)
   Genes: peg_111

237. 10-methyl-undecanoyl-ACP:malonyl-[acyl-carrier-protein] C-acyltransferase (decarboxylating) (rxn05425), EC 2.3.1.0
   10-methyl-undecanoyl-ACP + H+ + Malonyl-acyl-carrierprotein- -> 12-methyl-3-oxo-tridecanoyl-ACP + ACP + CO2  (cytosol)
   Genes: peg_1683 and peg_1688

238. 12-methyl-3-oxo-tridecanoyl-ACP:NADP+ oxidoreductase (rxn05426), EC 1.1.1.0
   12-methyl-3-oxo-tridecanoyl-ACP + H+ + NADPH <-> NADP + 12-methyl-3-hydroxy-tridecanoyl-ACP  (cytosol)
   Genes: peg_1685 or peg_1766

239. 12-methyl-3-hydroxy-tridecanoyl-ACP hydro-lyase (rxn05427), EC 4.2.1.0
   12-methyl-3-hydroxy-tridecanoyl-ACP <-> H2O + 12-methyl-trans-tridec-2-enoyl-ACP  (cytosol)
   Genes: peg_111

240. 6-methyl-heptanoyl-ACP:malonyl-[acyl-carrier-protein] C-acyltransferase (decarboxylating) (rxn05417), EC 2.3.1.0
   H+ + 6-methyl-heptanoyl-ACP + Malonyl-acyl-carrierprotein- -> ACP + 8-methyl-3-oxo-nonanoyl-ACP + CO2  (cytosol)
   Genes: peg_1683 and peg_1688

241. 8-methyl-3-oxo-nonanoyl-ACP:NADP+ oxidoreductase (rxn05418), EC 1.1.1.0
   H+ + NADPH + 8-methyl-3-oxo-nonanoyl-ACP <-> NADP + 8-methyl-3-hydroxy-nonanoyl-ACP  (cytosol)
   Genes: peg_1685 or peg_1766

242. 8-methyl-3-hydroxy-nonanoyl-ACP hydro-lyase (rxn05419), EC 4.2.1.0
   8-methyl-3-hydroxy-nonanoyl-ACP <-> H2O + 8-methyl-trans-non-2-enoyl-ACP  (cytosol)
   Genes: peg_111

243. 4-methyl-pentanoyl-ACP:malonyl-[acyl-carrier-protein] C-acyltransferase (decarboxylating) (rxn05413), EC 2.3.1.0
   4-methyl-pentanoyl-ACP + H+ + Malonyl-acyl-carrierprotein- -> ACP + 6-methyl-3-oxo-heptanoyl-ACP + CO2  (cytosol)
   Genes: peg_1683 and peg_1688

244. 6-methyl-3-oxo-heptanoyl-ACP:NADP+ oxidoreductase (rxn05414), EC 1.1.1.0
   H+ + NADPH + 6-methyl-3-oxo-heptanoyl-ACP <-> NADP + 6-methyl-3-hydroxy-heptanoyl-ACP  (cytosol)
   Genes: peg_1685 or peg_1766

245. 6-methyl-3-hydroxy-heptanoyl-ACP hydro-lyase (rxn05415), EC 4.2.1.0
   6-methyl-3-hydroxy-heptanoyl-ACP <-> H2O + 6-methyl-trans-hept-2-enoyl-ACP  (cytosol)
   Genes: peg_111

246. MECDPDH (rxn05293)
   2-C-methyl-D-erythritol2-4-cyclodiphosphate + NADH + H+ -> 1-Hydroxy-2-methyl-2-butenyl 4-diphosphate + H2O + NAD  (cytosol)
   Genes: peg_1614

247. DNA synthesis (rxn05294)
   0.8807 TTP + 0.6692 dGTP + 0.6684 dCTP + 0.884 dATP <-> 3.1023 PPi + DNA  (cytosol)
   Genes: peg_1162 or peg_9 or peg_2136 or peg_1662 or peg_1 or peg_521 or peg_1281 or peg_522 or peg_2 or peg_2328 or peg_1678 or peg_1612 or peg_495 or peg_55 or peg_2323 or peg_10 or peg_1530 or peg_32 or peg_670 or peg_692 or peg_2283 or peg_1849 or peg_1720 or peg_2039 or peg_1529

248. mRNA synthesis (rxn05295)
   0.5853 CTP + 0.6331 UTP + 0.7706 ATP + 0.9496 GTP <-> mRNA + 2.9386 PPi  (cytosol)
   Genes: peg_1671 or peg_1682 or peg_189 or peg_837 or peg_838 or peg_2348 or peg_1610 or peg_1282 or peg_873 or peg_753 or peg_1449

249. FACOAL140(ISO) (rxn05247), EC 6.2.1.3
   CoA + ATP + H+ + fa1 -> AMP + PPi + fa1coa  (cytosol)
   Genes: peg_1037

250. FACOAL150(anteiso) (rxn05248), EC 6.2.1.3
   CoA + ATP + H+ + fa4 -> AMP + PPi + fa4coa  (cytosol)
   Genes: peg_1037

251. FACOAL150(ISO) (rxn05249), EC 6.2.1.3
   CoA + ATP + H+ + fa3 -> fa3coa + AMP + PPi  (cytosol)
   Genes: peg_1037

252. FACOAL160(ISO) (rxn05250), EC 6.2.1.3
   CoA + ATP + H+ + fa6 -> AMP + fa6coa + PPi  (cytosol)
   Genes: peg_1037

253. FACOAL170(anteiso) (rxn05251), EC 6.2.1.3
   CoA + ATP + H+ + fa12 -> fa12coa + AMP + PPi  (cytosol)
   Genes: peg_1037

254. FACOAL170(ISO) (rxn05252), EC 6.2.1.3
   CoA + ATP + H+ + fa11 -> fa11coa + AMP + PPi  (cytosol)
   Genes: peg_1037

255. aminopeptidase (rxn12640)
   H2O + ala-L-glu-L <-> L-Glutamate + L-Alanine  (cytosol)
   Genes: peg_2124 or peg_1485 or peg_866

256. 4-Hydroxy-L-glutamate:2-oxoglutarate aminotransferase (rxn02339), EC 2.6.1.23
   2-Oxoglutarate + 4-Hydroxy-L-glutamate <-> L-Glutamate + 4-Hydroxy-2-oxoglutarate  (cytosol)
   Genes: peg_1583 or peg_2123 or peg_180

257. 10-Formyltetrahydrofolate:L-glutamate ligase (ADP-forming) (rxn01210), EC 6.3.2.12, 6.3.2.17
   ATP + 10-Formyltetrahydrofolate + L-Glutamate -> ADP + H+ + 10-Formyl-THF-L-glutamate + Phosphate  (cytosol)
   Genes: peg_2157

258. Protein synthesis (B. subtilis) (rxn05296)
   0.2801 L-Aspartate + 0.4928 L-Glutamine + 0.2097 L-Tyrosine + 0.1073 L-Cysteine + 0.4928 L-Glutamate + 0.5807 L-Valine + 0.7723 Glycine + 0.3041 L-Proline + 0.5107 L-Isoleucine + 0.5051 L-Alanine + 0.3329 L-Phenylalanine + 0.6555 L-Leucine + 0.3653 L-Arginine + 0.1028 L-Tryptophan + 0.6114 L-Lysine + 0.4091 L-Serine + 0.3526 L-Threonine + 0.1546 L-Histidine + 0.2145 L-Methionine + 0.2801 L-Asparagine <-> Protein  (cytosol)
   Genes: peg_880 and peg_88 and peg_525 and peg_844 and peg_845 and peg_846 and peg_847 and peg_840 and peg_841 and peg_2050 and peg_248 and peg_523 and peg_524 and peg_1717 and peg_1998 and peg_1436 and peg_1997 and peg_2327 and peg_1435 and peg_2329 and peg_2001 and peg_770 and peg_1670 and peg_2000 and peg_850 and peg_2005 and peg_2324 and peg_1674 and peg_855 and peg_856 and peg_857 and peg_858 and peg_851 and peg_852 and peg_853 and peg_854 and peg_1706 and peg_848 and peg_849 and peg_1623 and peg_1666 and peg_2274 and peg_860 and peg_861 and peg_1301 and peg_2038 and peg_2159 and peg_64 and peg_789 and peg_869 and peg_862 and peg_863 and peg_859 and peg_2349 and peg_870 and peg_1691 and peg_2065 and peg_596 and peg_871 and peg_872 and peg_1452 and peg_834 and peg_835 and peg_879 and peg_836 and peg_2063 and peg_874 and peg_1602 and peg_1842 and peg_28

259. Hydrogenobyrinate  <=> Hydrogenobyrinate a,c diamide (rxn11544)
   2 L-Glutamine + H2O + 2 ATP + Hydrogenobyrinate <-> Hydrogenobyrinate diamide + 2 ADP + 2 L-Glutamate + PPi  (cytosol)
   Genes: peg_291

260. aminopeptidase (rxn12634)
   gly-glu-L + H2O <-> L-Glutamate + Glycine  (cytosol)
   Genes: peg_2124 or peg_1485 or peg_866

261. aminopeptidase (rxn12641), EC 3.4.13.18
   H2O + L-alanylglycine <-> Glycine + L-Alanine  (cytosol)
   Genes: peg_2124 or peg_1485 or peg_866

262. aminopeptidase (rxn12645)
   H2O + gly-asn-L <-> Glycine + L-Asparagine  (cytosol)
   Genes: peg_2124 or peg_1485 or peg_866

263. aminopeptidase (rxn12646), EC 3.4.13.18
   H2O + Gly-Gln <-> L-Glutamine + Glycine  (cytosol)
   Genes: peg_2124 or peg_1485 or peg_866

264. Gly-Leu aminopeptidase (rxn12845), EC 3.4.11.2
   H2O + Gly-Leu <-> Glycine + L-Leucine  (cytosol)
   Genes: peg_2124 or peg_1485 or peg_866

265. Gly-Phe aminopeptidase (rxn12846), EC 3.4.11.2
   Gly-Phe + H2O <-> Glycine + L-Phenylalanine  (cytosol)
   Genes: peg_2124 or peg_1485 or peg_866

266. Gly-Try aminopeptidase (rxn12847), EC 3.4.11.2
   H2O + Gly-Tyr <-> L-Tyrosine + Glycine  (cytosol)
   Genes: peg_2124 or peg_1485 or peg_866

267. Gly-Cys aminopeptidase (rxn12844), EC 3.4.11.2
   Gly-Cys + H2O <-> L-Cysteine + Glycine  (cytosol)
   Genes: peg_2124 or peg_1485 or peg_866

268. aminopeptidase (rxn12637), EC 3.4.13.18
   gly-asp-L + H2O <-> L-Aspartate + Glycine  (cytosol)
   Genes: peg_2124 or peg_1485 or peg_866

269. aminopeptidase (rxn12635), EC 3.4.13.18
   H2O + Gly-Met <-> Glycine + L-Methionine  (cytosol)
   Genes: peg_2124 or peg_1485 or peg_866

270. aminopeptidase (rxn12636)
   met-L-ala-L + H2O + H+ <-> L-Methionine + L-Alanine  (cytosol)
   Genes: peg_2124 or peg_1485 or peg_866

271. aminopeptidase (rxn12642), EC 3.4.13.18
   H2O + Ala-His <-> L-Histidine + L-Alanine  (cytosol)
   Genes: peg_2124 or peg_1485 or peg_866

272. aminopeptidase (rxn12643), EC 3.4.13.18
   Ala-Leu + H2O <-> L-Alanine + L-Leucine  (cytosol)
   Genes: peg_2124 or peg_1485 or peg_866

273. aminopeptidase (rxn12644)
   H2O + ala-L-Thr-L <-> L-Threonine + L-Alanine  (cytosol)
   Genes: peg_2124 or peg_1485 or peg_866

274. N-Acetylmuramoyl-Ala amidohydrolase (rxn02875), EC 3.5.1.28
   H2O + N-Acetylmuramoyl-Ala <-> N-Acetyl-D-muramoate + L-Alanine  (cytosol)
   Genes: peg_756

275. aminopeptidase (rxn12639), EC 3.4.13.18
   H2O + Ala-Gln <-> L-Glutamine + L-Alanine  (cytosol)
   Genes: peg_2124 or peg_1485 or peg_866

276. aminopeptidase (rxn12633), EC 3.4.13.18
   H2O + ala-L-asp-L <-> L-Aspartate + L-Alanine  (cytosol)
   Genes: peg_2124 or peg_1485 or peg_866

277. thiazole phosphate synthesis (rxn09310)
   L-Tyrosine + L-Cysteine + ATP + 1-deoxy-D-xylulose5-phosphate -> H2O + AMP + 4-Hydroxy-benzylalcohol + PPi + L-Alanine + 4-Methyl-5--2-phosphoethyl-thiazole + CO2  (cytosol)
   Genes: peg_1129 and peg_514 and peg_2337

278. cysteine synthase (Thiosulfate) (rxn05733), EC 2.5.1.47, 2.5.1.49
   O-Acetyl-L-serine + H2S2O3 + trdrd <-> Acetate + L-Cysteine + trdox + Sulfite  (cytosol)
   Genes: peg_751 or peg_1122 or peg_1413

279. aminopeptidase (rxn12638)
   H2O + gly-pro-L -> H+ + Glycine + L-Proline  (cytosol)
   Genes: peg_2124 or peg_1485 or peg_866

280. NAD kinase (dTTP) (rxn10060), EC 2.7.1.23
   TTP + NAD <-> NADP + dTDP  (cytosol)
   Genes: peg_1505

281. hydrogen peroxide reductase (thioredoxin) (rxn09296), EC 1.11.1.-
   H2O2 + trdrd -> 2 H2O + trdox  (cytosol)
   Genes: peg_2010 or peg_1401 or peg_1439 or peg_799

282. 3-Phospho-D-glyceroyl phosphate phosphohydrolase (rxn01103), EC 3.6.1.7
   1,3-Bisphospho-D-glycerate + H2O -> 3-Phosphoglycerate + 2 H+ + Phosphate  (cytosol)
   Genes: peg_1272

283. adenylate kinase (Inorganic triphosphate) (rxn10052)
   Triphosphate + H+ + AMP <-> ADP + PPi  (cytosol)
   Genes: peg_865

284. anteisoheptadecanoyl-UDP-glucosyltransferase (monoglucosyl) (rxn10284)
   UDP-glucose + 1,2-Dianteisoheptadecanoyl-sn-glycerol <-> Monoglucosyl-1,2 dianteisoheptadecanoylglycerol + UDP  (cytosol)
   Genes: INITIAL

285. anteisoheptadecanoyl-UDP-glucosyltransferase (diglucosyl) (rxn10275)
   Monoglucosyl-1,2 dianteisoheptadecanoylglycerol + UDP-glucose <-> Diglucosyl-1,2 dianteisoheptadecanoylglycerol + UDP  (cytosol)
   Genes: INITIAL

286. anteisoheptadecanoyl-lipoteichoic acid synthesis (n=24), linked, unsubstituted (rxn10293), EC 2.7.8.12
   Diglucosyl-1,2 dianteisoheptadecanoylglycerol + 24 CDPglycerol <-> 24 CMP + Anteisoheptadecanoyllipoteichoic acid (n=24), linked, unsubstituted  (cytosol)
   Genes: INITIAL

287. anteisoheptadecanoyl-lipoteichoic acid synthesis (n=24), linked, N-acetylglucosamine substituted (rxn10311), EC 2.7.8.-
   Anteisoheptadecanoyllipoteichoic acid (n=24), linked, unsubstituted + 24 UDP-N-acetylglucosamine <-> Anteisoheptadecanoyllipoteichoic acid (n=24), linked, N-acetyl-D-glucosamine + 24 UDP  (cytosol)
   Genes: peg_1513

288. anteisoheptadecanoyl-lipoteichoic acid synthesis (n=24), linked, glucose substituted (rxn10302), EC 2.4.1.52
   Anteisoheptadecanoyllipoteichoic acid (n=24), linked, unsubstituted + 24 UDP-glucose <-> Anteisoheptadecanoyllipoteichoic acid (n=24), linked, glucose substituted + 24 UDP  (cytosol)
   Genes: INITIAL

289. anteisoheptadecanoyl-lipoteichoic acid synthesis (n=24), unlinked, D-alanine substituted (rxn10320)
   24 D-Alanine + Anteisoheptadecanoyllipoteichoic acid (n=24), linked, unsubstituted + 24 ATP -> Anteisoheptadecanoyllipoteichoic acid (n=24), linked, D-alanine substituted + 24 AMP + 24 PPi  (cytosol)
   Genes: INITIAL

290. isoheptadecanoyl-UDP-glucosyltransferase (monoglucosyl) (rxn10283)
   1,2-Diisoheptadecanoyl-sn-glycerol + UDP-glucose <-> UDP + Monoglucosyl-1,2 diisoheptadecanoylglycerol  (cytosol)
   Genes: INITIAL

291. isoheptadecanoyl-UDP-glucosyltransferase (diglucosyl) (rxn10274)
   UDP-glucose + Monoglucosyl-1,2 diisoheptadecanoylglycerol <-> Diglucosyl-1,2 diisoheptadecanoylglycerol + UDP  (cytosol)
   Genes: INITIAL

292. isoheptadecanoyl-lipoteichoic acid synthesis (n=24), linked, unsubstituted (rxn10292), EC 2.7.8.12
   Diglucosyl-1,2 diisoheptadecanoylglycerol + 24 CDPglycerol <-> 24 CMP + Isoheptadecanoyllipoteichoic acid (n=24), linked, unsubstituted  (cytosol)
   Genes: INITIAL

293. isoheptadecanoyl-lipoteichoic acid synthesis (n=24), linked, N-acetylglucosamine substituted (rxn10310), EC 2.7.8.-
   Isoheptadecanoyllipoteichoic acid (n=24), linked, unsubstituted + 24 UDP-N-acetylglucosamine <-> 24 UDP + Isoheptadecanoyllipoteichoic acid (n=24), linked, N-acetyl-D-glucosamine  (cytosol)
   Genes: peg_1513

294. isoheptadecanoyl-lipoteichoic acid synthesis (n=24), unlinked, D-alanine substituted (rxn10319)
   24 D-Alanine + Isoheptadecanoyllipoteichoic acid (n=24), linked, unsubstituted + 24 ATP -> Isoheptadecanoyllipoteichoic acid (n=24), linked, D-alanine substituted + 24 AMP + 24 PPi  (cytosol)
   Genes: INITIAL

295. isoheptadecanoyl-lipoteichoic acid synthesis (n=24), linked, glucose substituted (rxn10301), EC 2.4.1.52
   Isoheptadecanoyllipoteichoic acid (n=24), linked, unsubstituted + 24 UDP-glucose <-> Isoheptadecanoyllipoteichoic acid (n=24), linked, glucose substituted + 24 UDP  (cytosol)
   Genes: INITIAL

296. stearoyl-UDP-glucosyltransferase (monoglucosyl) (rxn10282)
   1,2-Diacyl-sn-glycerol dioctadecanoyl + UDP-glucose <-> Monoglucosyl-1,2 distearoylglycerol + UDP  (cytosol)
   Genes: INITIAL

297. stearoyl-UDP-glucosyltransferase (diglucosyl) (rxn10273)
   UDP-glucose + Monoglucosyl-1,2 distearoylglycerol <-> Diglucosyl-1,2 distearoylglycerol + UDP  (cytosol)
   Genes: INITIAL

298. stearoyl-lipoteichoic acid synthesis (n=24), linked, unsubstituted (rxn10291), EC 2.7.8.12
   Diglucosyl-1,2 distearoylglycerol + 24 CDPglycerol <-> Stearoyllipoteichoic acid (n=24), linked, unsubstituted + 24 CMP  (cytosol)
   Genes: INITIAL

299. stearoyl-lipoteichoic acid synthesis (n=24), unlinked, D-alanine substituted (rxn10318)
   24 D-Alanine + Stearoyllipoteichoic acid (n=24), linked, unsubstituted + 24 ATP -> Stearoyllipoteichoic acid (n=24), linked, D-alanine substituted + 24 AMP + 24 PPi  (cytosol)
   Genes: INITIAL

300. stearoyl-lipoteichoic acid synthesis (n=24), linked, glucose substituted (rxn10300), EC 2.4.1.52
   Stearoyllipoteichoic acid (n=24), linked, unsubstituted + 24 UDP-glucose <-> 24 UDP + Stearoyllipoteichoic acid (n=24), linked, glucose substituted  (cytosol)
   Genes: INITIAL

301. stearoyl-lipoteichoic acid synthesis (n=24), linked, N-acetylglucosamine substituted (rxn10309), EC 2.7.8.-
   Stearoyllipoteichoic acid (n=24), linked, unsubstituted + 24 UDP-N-acetylglucosamine <-> 24 UDP + Stearoyllipoteichoic acid (n=24), linked, N-acetyl-D-glucosamine  (cytosol)
   Genes: peg_1513

302. rxn05938, EC 1.2.7.1
   Acetyl-CoA + H+ + CO2 + Reducedferredoxin <-> CoA + Oxidizedferredoxin + Pyruvate  (cytosol)
   Genes: peg_761 or peg_372

303. 2-Acetolactate pyruvate-lyase (carboxylating) (rxn02185), EC 2.2.1.6
   ALCTT + TPP <-> 2-Hydroxyethyl-ThPP + Pyruvate  (cytosol)
   Genes: peg_12 and peg_19

304. (S)-2-Aceto-2-hydroxybutanoate pyruvate-lyase (carboxylating) (rxn03194), EC 2.2.1.6
   2-Hydroxyethyl-ThPP + 2-Oxobutyrate <-> 2-Aceto-2-hydroxybutanoate + TPP  (cytosol)
   Genes: peg_12 and peg_19

305. 2-oxoglutarate synthase (rev) (rxn05939), EC 1.2.7.3
   Succinyl-CoA + H+ + CO2 + Reducedferredoxin <-> CoA + Oxidizedferredoxin + 2-Oxoglutarate  (cytosol)
   Genes: peg_1550 or peg_918 or peg_919 or peg_1552 or peg_1551 or peg_921 or peg_920

306. Lysophospholipase L1 (2-acylglycerophosphoethanolamine, n-C18:0) (periplasm) (rxn08808), EC 3.1.1.5
   H2O + H+ + L-2-Lysophosphatidylethanolamine -> ocdca + Glycerophosphoethanolamine  (cytosol)
   Genes: peg_355

307. NADH dehydrogenase (menaquinone-8 & 0 protons) (rxn08971), EC 1.6.5.3
   NADH + H+ + Menaquinone 8 -> Menaquinol 8 + NAD  (cytosol)
   Genes: peg_2294

308. fumarate reductase (rxn08527), EC 1.3.99.1
   Fumarate + Menaquinol 8 <-> Succinate + Menaquinone 8  (cytosol)
   Genes: peg_601

309. fumarate reductase (rxn08528), EC 1.3.99.1
   Fumarate + 2-Demethylmenaquinol 8 <-> Succinate + 2-Demethylmenaquinone 8  (cytosol)
   Genes: peg_601

310. NADH dehydrogenase (demethylmenaquinone-8 & 0 protons) (rxn08976), EC 1.6.5.2, 1.6.5.3
   NADH + H+ + 2-Demethylmenaquinone 8 -> 2-Demethylmenaquinol 8 + NAD  (cytosol)
   Genes: peg_2294

311. S-adenosylmethione:2-demethylmenaquinone methyltransferase (rxn10094)
   S-Adenosyl-L-methionine + 2-Demethylmenaquinone 8 -> H+ + S-Adenosyl-homocysteine + Menaquinone 8  (cytosol)
   Genes: peg_1098

312. dihydroorotic acid (menaquinone-8) (rxn08336), EC 1.3.3.1
   S-Dihydroorotate + Menaquinone 8 -> Orotate + Menaquinol 8  (cytosol)
   Genes: peg_1773 or peg_1772 or peg_1539

313. Acetyl-CoA:carbon-dioxide ligase (ADP-forming) (rxn06673), EC 6.4.1.2
   Acetyl-CoA + Carboxybiotin-carboxyl-carrier protein <-> Malonyl-CoA + Holo-[carboxylase]  (cytosol)
   Genes: peg_776

314. biotin-carboxyl-carrier-protein:carbon-dioxide ligase (ADP-forming) (rxn06672), EC 6.3.4.14
   ATP + H2CO3 + Holo-[carboxylase] <-> Carboxybiotin-carboxyl-carrier protein + ADP + H+ + Phosphate  (cytosol)
   Genes: peg_1033